One subsystem of AGORA2 Escherichia coli O26 H11 str CVM9952, a genome-scale metabolic model of Escherichia coli O26 H11 str CVM9952, version 2.01: 26 reactions and 21 genes.

reaction | equation | compartment | EC | gene rule | PMID
5-dehydro-D-gluconate reductase | 5-Dehydro-D-gluconate + H+ + NADPH ⇌ D-gluconate + NADP+ | cytosol | 1.1.1.69 | - | -
gluconokinase | ATP + D-gluconate → 6-Phospho-D-gluconate + ADP + H+ | cytosol | 2.7.1.12 | BD54_RS19365 | -
6-phosphogluconate dehydratase | 6-Phospho-D-gluconate → 2-Dehydro-3-deoxy-D-gluconate 6-phosphate + H2O | cytosol | 4.2.1.12 | 1163738.3.4472_2.peg | -
2-dehydro-3-deoxy-phosphogluconate aldolase | 2-Dehydro-3-deoxy-D-gluconate 6-phosphate → Glyceraldehyde 3-phosphate + Pyruvate | cytosol | 4.1.2.14 | - | -
2-Deoxy-D-ribose-5-phosphate acetaldehyde-lyase | 2-deoxy-D-ribose 5-phosphate(2-) ⇌ Acetaldehyde + Glyceraldehyde 3-phosphate | cytosol | 4.1.2.4 | BD54_RS23145 | -
Transaldolase | Glyceraldehyde 3-phosphate + Sedoheptulose 7-phosphate ⇌ D-Erythrose 4-phosphate + D-Fructose 6-phosphate | cytosol | 2.2.1.2 | 1163738.3.1989_41.peg or 1163738.3.3721_41.peg | -
Sedoheptulose 1,7-bisphosphate D-glyceraldehyde-3-phosphate-lyase | Sedoheptulose 1,7-bisphosphate ⇌ Dihydroxyacetone phosphate + D-Erythrose 4-phosphate | cytosol | 4.1.2.13 | (BD54_RS18400 or BD54_RS33560) or BD54_RS15770 | -
Transketolase | D-Erythrose 4-phosphate + D-xylulose 5-phosphate(2-) ⇌ D-Fructose 6-phosphate + Glyceraldehyde 3-phosphate | cytosol | 2.2.1.1 | 1163738.3.1822_42.peg or 1163738.3.3720_42.peg | -
Transketolase | alpha-D-Ribose 5-phosphate + D-xylulose 5-phosphate(2-) ⇌ Glyceraldehyde 3-phosphate + Sedoheptulose 7-phosphate | cytosol | 2.2.1.1 | 1163738.3.1822_42.peg or 1163738.3.3720_42.peg | -
Phosphogluconate Dehydrogenase | 6-Phospho-D-gluconate + NADP+ → CO2 + NADPH + D-ribulose 5-phosphate(2-) | cytosol | 1.1.1.351, 1.1.1.44 | 1163738.3.2084_18.peg | -
Ribulose 5-Phosphate 3-Epimerase | D-ribulose 5-phosphate(2-) ⇌ D-xylulose 5-phosphate(2-) | cytosol | 5.1.3.1 | BD54_RS19110 | -
Ribose-5-Phosphate Isomerase | alpha-D-Ribose 5-phosphate ⇌ D-ribulose 5-phosphate(2-) | cytosol | 5.3.1.6 | 1163738.3.101_40.peg | -
Deoxyribokinase | ATP + 2-deoxy-D-ribose → 2-deoxy-D-ribose 5-phosphate(2-) + ADP + H+ | cytosol | 2.7.1.15 | BD54_RS03990 | -
2-Deoxy-D-Ribose 1-Phosphate 1, 5-Phosphomutase Ec:5.4.2.7 | 2-Deoxy-D-ribose 1-phosphate ⇌ 2-deoxy-D-ribose 5-phosphate(2-) | cytosol | 5.4.2.7 | BD54_RS23135 | -
glucose 6-phosphate dehydrogenase | D-Glucose 6-phosphate + NADP+ → 6-phospho-D-glucono-1,5-lactone + H+ + NADPH | cytosol | - | BD54_RS05130 | -
6-Phosphogluconolactonase | 6-phospho-D-glucono-1,5-lactone + H2O → 6-Phospho-D-gluconate + H+ | cytosol | 3.1.1.31 | 1163738.3.4772_32.peg | -
Glucose dehydrogenase (ubiquinone-8 as acceptor), periplasmatic | D-glucose [periplasm] + H2O [periplasm] + Ubiquinone-8 [cytosol] → D-gluconate [periplasm] + H+ [periplasm] + Ubiquinol-8 [cytosol] | several | - | - | -
beta-D-Glucose:quinone 1-oxoreductase (menaquinone) | beta D-glucose + Menaquinone 8 ⇌ Gluconolactone + Menaquinol 8 | cytosol | - | 1163738.3.3335_17.peg | -
beta-D-Glucose:quinone 1-oxoreductase (ubiquinone), irreversible | beta D-glucose + Ubiquinone-8 → Gluconolactone + Ubiquinol-8 | cytosol | - | 1163738.3.3335_17.peg | -
L-idonate 5-dehydrogenase | 5-Dehydro-D-gluconate + H+ + NADH ⇌ L-Idonate + NAD+ | cytosol | 1.1.1.264 | - | -
Phosphopentomutase | alpha-D-Ribose 1-phosphate ⇌ alpha-D-Ribose 5-phosphate | cytosol | 5.4.2.-, 5.4.2.2, 5.4.2.7 | BD54_RS23135 | -
Phosphoribosylpyrophosphate Synthetase | ATP + alpha-D-Ribose 5-phosphate ⇌ AMP + H+ + 5-Phospho-alpha-D-ribose 1-diphosphate | cytosol | 2.7.6.1 | BD54_RS02355 | -
Ribokinase | ATP + D-ribose → ADP + H+ + alpha-D-Ribose 5-phosphate | cytosol | 2.7.1.15 | BD54_RS03990 | -
D-Ribulokinase | ATP + D-ribulose → ADP + H+ + D-ribulose 5-phosphate(2-) | cytosol | 2.7.1.47 | BD54_RS18690 | -
L-ribulokinase (L-ribulose) | ATP + L-Ribulose → ADP + H+ + L-Ribulose 5-phosphate | cytosol | 2.7.1.16 | BD54_RS18690 | -
Xylulokinase | ATP + D-xylulose → ADP + H+ + D-xylulose 5-phosphate(2-) | cytosol | 2.7.1.17 | BD54_RS16810 | -

Genes: BD54_RS03990, BD54_RS23145, 1163738.3.4472_2.peg, BD54_RS18400, BD54_RS33560, BD54_RS15770, BD54_RS05130, 1163738.3.2084_18.peg, BD54_RS19365, 1163738.3.3335_17.peg, 1163738.3.4772_32.peg, BD54_RS23135, BD54_RS02355, BD54_RS18690, BD54_RS19110, 1163738.3.101_40.peg, 1163738.3.1989_41.peg, 1163738.3.3721_41.peg, 1163738.3.1822_42.peg, 1163738.3.3720_42.peg, BD54_RS16810

Subsystem: Pentose phosphate pathway